One subsystem of AGORA2 Aggregatibacter aphrophilus W10433, a genome-scale metabolic model of Aggregatibacter aphrophilus W10433, version 2.01: 7 reactions and 6 genes.

reaction | equation | compartment | EC | gene rule | PMID
Ferrochelatase, Cytosol | Fe2+ + Protoporphyrin → 2 H+ + Protoheme | cytosol | - | Aggregatibacter_aphrophilus_W10433__.RAST.CDS.1427 | -
glutamate-1-semialdehyde aminotransferase | L-Glutamate 1-semialdehyde ⇌ 5-Amino-4-oxopentanoate | cytosol | 5.4.3.8 | Aggregatibacter_aphrophilus_W10433__.RAST.CDS.1460 | -
Porphobilinogen Synthase | 2 5-Amino-4-oxopentanoate → 2 H2O + H+ + Porphobilinogen | cytosol | 4.2.1.24 | Aggregatibacter_aphrophilus_W10433__.RAST.CDS.589 | -
Hydroxymethylbilane Synthase | H2O + 4 Porphobilinogen → Hydroxymethylbilane + 4 Ammonium | cytosol | 2.5.1.61, 4.3.1.8 | Aggregatibacter_aphrophilus_W10433__.RAST.CDS.147 | -
Uroporphyrinogen-Iii Synthase | Hydroxymethylbilane → H2O + Uroporphyrinogen III | cytosol | 4.2.1.75 | Aggregatibacter_aphrophilus_W10433__.RAST.CDS.146 | -
Uroporphyrinogen Decarboxylase (Uroporphyrinogen Iii) | 4 H+ + Uroporphyrinogen III → 4 CO2 + Coproporphyrinogen III | cytosol | 4.1.1.37 | Aggregatibacter_aphrophilus_W10433__.RAST.CDS.356 | -
uroporphyrinogen decarboxylase (uroporphyrinogen I) | UroporphyrinogenI + 4 H+ → 4 CO2 + Coproporphyrinogen I | cytosol | 4.1.1.37 | Aggregatibacter_aphrophilus_W10433__.RAST.CDS.356 | -

Genes: Aggregatibacter_aphrophilus_W10433__.RAST.CDS.1427, Aggregatibacter_aphrophilus_W10433__.RAST.CDS.1460, Aggregatibacter_aphrophilus_W10433__.RAST.CDS.147, Aggregatibacter_aphrophilus_W10433__.RAST.CDS.589, Aggregatibacter_aphrophilus_W10433__.RAST.CDS.146, Aggregatibacter_aphrophilus_W10433__.RAST.CDS.356

Subsystem: Heme synthesis